Aminobenzoate degradation in Cutibacterium acnes C1
Subsystem of 1234380.3 (emmamglass/PATHGENN), a genome-scale metabolic model of Cutibacterium acnes C1. It holds 3 reactions and 7 genes.
The model file names no subsystems; reactions are grouped by the subsystem or pathway that their identifiers have in BiGG, VMH, KEGG or MetaCyc, so a group may be only a fragment of its pathway.
The model names genes by KEGG entries, such as phr:C6569_00880. These are probably homologs, not this organism's own genes.

1. vanillin:NAD oxidoreductase, EC 1.2.1.67
   Vanillin + H2O + NAD ⇌ Vanillate + NADH + 2 H+  (cytosol)
   Genes: phr:C6569_00880 or pstg:E8M01_18255

2. Acylamide aminohydrolase, EC 3.5.1.4
   Benzamide + H2O → Benzoate + NH3  (cytosol)
   Genes: vei:Veis_0353 or lagg:B0E33_10030 or bsed:DN745_04490 or pak:HMPREF0675_5120

3. 4-Nitrophenylphosphatase, EC 3.1.3.1, 3.1.3.2, 3.1.3.41
   4-Nitrophenyl phosphate + H2O ⇌ PNP + Phosphate  (cytosol)
   Genes: pac:PPA2322